Pyrimidine metabolism in Prevotella histicola JCM 15637 DNF00424
Subsystem of EMBL GEMs Prevotella histicola JCM 15637 DNF00424, a genome-scale metabolic model of Prevotella histicola JCM 15637 DNF00424. It holds 3 reactions and 3 genes.
The model file names no subsystems; reactions are grouped by the subsystem or pathway that their identifiers have in BiGG, VMH, KEGG or MetaCyc, so a group may be only a fragment of its pathway.

1. DCMP deaminase (DCMPDA), EC 3.5.4.12
   DCMP + H+ + H2O <-> DUMP + Ammonium  (cytosol)
   Genes: ACZ48L_RS10775

2. ITP:cytidine 5'-phosphotransferase (ITCY), EC 2.7.1.48
   Cytidine + ITP -> CMP + H+ + IDP  (cytosol)
   Genes: udk

3. Uridine kinase (ITP:Uridine) (URIK3), EC 2.7.1.48
   ITP + Uridine -> H+ + IDP + UMP  (cytosol)
   Genes: udk or ACZ48L_RS05760